Citrate cycle (TCA cycle) in an organism or community that the file does not name
Subsystem of bin4.mdl (vicru93/Community-scale-metabolic-modelling-in-AD), a genome-scale metabolic model of an organism or community that the file does not name. It holds 3 reactions and 12 genes.
The model file names no subsystems; reactions are grouped by the subsystem or pathway that their identifiers have in BiGG, VMH, KEGG or MetaCyc, so a group may be only a fragment of its pathway.

reaction | equation | compartment | EC | gene rule | PMID
rxn00250_c0: Pyruvate:carbon-dioxide ligase (ADP-forming) | ATP + Pyruvate + H2CO3 ⇌ ADP + Phosphate + Oxaloacetate + H+ | cytosol | 6.4.1.1 | Acholeplasmataceae_bacterium.CDS.89 and Acholeplasmataceae_bacterium.CDS.89_mRNA | -
rxn00799_c0: (S)-malate hydro-lyase (fumarate-forming) | L-Malate ⇌ H2O + Fumarate | cytosol | 4.2.1.2 | Acholeplasmataceae_bacterium.CDS.943 | -
rxn14048_c0: 2-oxoglutarate:ferredoxin oxidoreductase (decarboxylating) | CoA + 2-Oxoglutarate + 2 Oxidizedferredoxin → CO2 + H+ + Succinyl-CoA + 2 Reducedferredoxin | cytosol | 1.2.7.3 | Acholeplasmataceae_bacterium.CDS.1437 and Acholeplasmataceae_bacterium.CDS.1561 and Acholeplasmataceae_bacterium.CDS.819 and Acholeplasmataceae_bacterium.CDS.1436 and Acholeplasmataceae_bacterium.CDS.1562 and Acholeplasmataceae_bacterium.CDS.1686 and Acholeplasmataceae_bacterium.CDS.820 and Acholeplasmataceae_bacterium.CDS.1442 and Acholeplasmataceae_bacterium.CDS.1687 | -

Genes: Acholeplasmataceae_bacterium.CDS.89, Acholeplasmataceae_bacterium.CDS.89_mRNA, Acholeplasmataceae_bacterium.CDS.943, Acholeplasmataceae_bacterium.CDS.1437, Acholeplasmataceae_bacterium.CDS.1561, Acholeplasmataceae_bacterium.CDS.819, Acholeplasmataceae_bacterium.CDS.1436, Acholeplasmataceae_bacterium.CDS.1562, Acholeplasmataceae_bacterium.CDS.1686, Acholeplasmataceae_bacterium.CDS.820, Acholeplasmataceae_bacterium.CDS.1442, Acholeplasmataceae_bacterium.CDS.1687